cotewii_protein (tomstoten/bionetwork_project): Pyrimidine metabolism
Organism: an organism or community that the file does not name
56 reactions and 43 genes.
The model file names no subsystems; reactions are grouped by the subsystem or pathway that their identifiers have in BiGG, VMH, KEGG or MetaCyc, so a group may be only a fragment of its pathway.
Identifiers like cts:Ctha_0031 are KEGG genes, often of other species, which seem to stand in for this genome's matching genes.

reaction | equation | compartment | EC | gene rule | PMID
Deoxycytidine Triphosphate:Dna Deoxynucleotidyltransferase (Dna-Directed) | PPi → dCTP | cytosol | 2.7.7.7 | cts:Ctha_0031 or myt:MYE_00985 or myt:MYE_03155 or myt:MYE_03890 or myt:MYE_00720 or got:AXE85_05415 or myt:MYE_03150 or myt:MYE_00010 or fpf:DCC35_03840 or myt:MYE_01295 or myt:MYE_03905 | -
dCTP:cytidine 5'-phosphotransferase | dCTP + Cytidine ⇌ CMP + H+ + dCDP | cytosol | 2.7.1.48 | myt:MYE_01380 | -
2'-Deoxycytidine diphosphate:oxidized-thioredoxin 2'-oxidoreductase | CDP + trdrd ⇌ dCDP + H2O + trdox | cytosol | 1.17.4.1 | myt:MYE_00815 or myt:MYE_00825 or pzi:CWO85_01355 | -
dCTP:uridine 5'-phosphotransferase | Uridine + dCTP ⇌ H+ + UMP + dCDP | cytosol | 2.7.1.48 | myt:MYE_01380 | -
Ump Kinase | UMP + ATP + H+ ⇌ ADP + UDP | cytosol | 2.7.4.14, 2.7.4.22, 2.7.4.4 | myt:MYE_01140 or myt:MYE_01920 | -
ITP:uridine 5'-phosphotransferase | ITP + Uridine ⇌ H+ + IDP + UMP | cytosol | 2.7.1.48 | myt:MYE_01380 | -
ITP:cytidine 5'-phosphotransferase | ITP + Cytidine ⇌ CMP + H+ + IDP | cytosol | 2.7.1.48 | myt:MYE_01380 | -
dUTP:uridine 5'-phosphotransferase | Uridine + dUTP ⇌ H+ + UMP + dUDP | cytosol | 2.7.1.48 | myt:MYE_01380 | -
dGTP:uridine 5'-phosphotransferase | dGTP + Uridine ⇌ H+ + UMP + dGDP | cytosol | 2.7.1.48 | myt:MYE_01380 | -
GTP:uridine 5'-phosphotransferase | GTP + Uridine ⇌ GDP + H+ + UMP | cytosol | 2.7.1.48 | myt:MYE_01380 | -
UTP:uridine 5'-phosphotransferase | UTP + Uridine ⇌ UDP + H+ + UMP | cytosol | 2.7.1.48 | myt:MYE_01380 | -
dTTP:uridine 5'-phosphotransferase | Uridine + TTP ⇌ H+ + UMP + dTDP | cytosol | 2.7.1.48 | myt:MYE_01380 | -
ATP:uridine 5'-phosphotransferase | ATP + Uridine ⇌ ADP + H+ + UMP | cytosol | 2.7.1.48 | myt:MYE_01380 | -
dATP:uridine 5'-phosphotransferase | dATP + Uridine ⇌ H+ + UMP + dADP | cytosol | 2.7.1.48 | myt:MYE_01380 | -
Rxnqt-4150 | H2O + UMP → Phosphate + Uridine | cytosol | 3.1.3.5 | maa:MAG5910 | -
Uridine:Phosphate Alpha-D-Ribosyltransferase | Uridine + Phosphate ⇌ Ribose 1-phosphate + Uracil | cytosol | 2.4.2.2, 2.4.2.3 | myt:MYE_03320 or myt:MYE_03630 | -
deoxyuridine:orthophosphate 2-deoxy-D-ribosyltransferase | Deoxyuridine + Phosphate ⇌ Uracil + deoxyribose-1-phosphate | cytosol | 2.4.2.1, 2.4.2.23, 2.4.2.3 | myt:MYE_03320 or myt:MYE_03645 or myt:MYE_03630 | -
UMP diphosphorylase | Uracil + PRPP → PPi + H+ + UMP | cytosol | 2.4.2.9 | myt:MYE_00670 | -
Thymidine:Phosphate Deoxy-Alpha-D-Ribosyltransferase | Thymidine + Phosphate ⇌ deoxyribose-1-phosphate + Thymine | cytosol | 2.4.2.2, 2.4.2.4 | myt:MYE_03320 or myt:MYE_03630 | -
5-Methylcytosine aminohydrolase | 5-Methylcytosine + H2O + H+ ⇌ Thymine + NH3 | cytosol | 3.5.4.1 | nma:NMA1129 | -
Cytidine:orthophosphate alpha-D-ribosyltransferase | Cytosine + Ribose 1-phosphate → Cytidine + Phosphate | cytosol | 2.4.2.2 | myt:MYE_03320 or myt:MYE_03630 | -
Cytidine Deaminase | H2O + H+ + Cytidine ⇌ NH3 + Uridine | cytosol | 3.5.4.5 | myt:MYE_03420 | -
dTTP:cytidine 5'-phosphotransferase | TTP + Cytidine ⇌ dTDP + CMP + H+ | cytosol | 2.7.1.48 | myt:MYE_01380 | -
Thymidylate Kinase | ATP + H+ + dTMP ⇌ ADP + dTDP | cytosol | 2.7.4.12, 2.7.4.13, 2.7.4.9 | myt:MYE_03895 | -
UTP:cytidine 5'-phosphotransferase | UTP + Cytidine ⇌ UDP + CMP + H+ | cytosol | 2.7.1.48 | myt:MYE_01380 | -
dUTP:cytidine 5'-phosphotransferase | dUTP + Cytidine ⇌ CMP + H+ + dUDP | cytosol | 2.7.1.48 | myt:MYE_01380 | -
2'-Deoxyuridine 5'-diphosphate:oxidized-thioredoxin | UDP + trdrd ⇌ dUDP + H2O + trdox | cytosol | 1.17.4.1 | myt:MYE_00815 or myt:MYE_00825 or pzi:CWO85_01355 | -
ATP:dUMP phosphotransferase | ATP + H+ + dUMP ⇌ ADP + dUDP | cytosol | 2.7.4.4, 2.7.4.9 | myt:MYE_03895 | -
Thioredoxin Reductase (Nadph) | trdox + NADPH + H+ ⇌ trdrd + NADP | cytosol | 1.6.4.5, 1.8.1.9 | myt:MYE_02435 or mcb:Mycch_2458 | -
dGTP:cytidine 5'-phosphotransferase | dGTP + Cytidine ⇌ CMP + H+ + dGDP | cytosol | 2.7.1.48 | myt:MYE_01380 | -
ATP:cytidine 5'-phosphotransferase | ATP + Cytidine ⇌ ADP + CMP + H+ | cytosol | 2.7.1.-, 2.7.1.213, 2.7.1.48 | myt:MYE_01380 | -
GTP:cytidine 5'-phosphotransferase | GTP + Cytidine ⇌ GDP + CMP + H+ | cytosol | 2.7.1.-, 2.7.1.48 | myt:MYE_01380 | -
dATP:cytidine 5'-phosphotransferase | dATP + Cytidine ⇌ CMP + H+ + dADP | cytosol | 2.7.1.48 | myt:MYE_01380 | -
Cytidylate Kinase | ATP + H+ + dCMP ⇌ ADP + dCDP | cytosol | 2.7.4.14, 2.7.4.25 | myt:MYE_01920 | -
Deoxythymidine Triphosphate:Dna Deoxynucleotidyltransferase (Dna-Directed) | PPi → TTP | cytosol | 2.7.7.7 | cts:Ctha_0031 or myt:MYE_00985 or myt:MYE_03155 or myt:MYE_03890 or myt:MYE_00720 or got:AXE85_05415 or myt:MYE_03150 or myt:MYE_00010 or fpf:DCC35_03840 or myt:MYE_01295 or myt:MYE_03905 | -
UTP:RNA uridylyltransferase | PPi → UTP | cytosol | 2.7.7.48, 2.7.7.52, 2.7.7.6 | myt:MYE_00635 or myt:MYE_03765 or myt:MYE_00630 or coo:CCU_27490 or myt:MYE_03390 | -
CTP synthase | H2O + ATP + L-Glutamine + UTP → ADP + Phosphate + L-Glutamate + CTP + 2 H+ | cytosol | 6.3.4.2 | hhm:BN341_18130 or myt:MYE_03760 | -
Utp:Ammonia Ligase (Adp-Forming) | ATP + NH3 + UTP → ADP + Phosphate + CTP + 2 H+ | cytosol | 6.3.4.2 | hhm:BN341_18130 or myt:MYE_03760 | -
Ctp:Rna Cytidylyltransferase (Dna-Directed) | PPi → CTP | cytosol | 2.7.7.48, 2.7.7.6 | myt:MYE_00635 or myt:MYE_03765 or myt:MYE_00630 or coo:CCU_27490 or myt:MYE_03390 | -
Dutp Pyrophosphatase | dUTP + H2O → PPi + 2 H+ + dUMP | cytosol | 3.6.1.19, 3.6.1.23 | myt:MYE_01445 | -
5,10-Methylenetetrahydrofolate:dUMP C-methyltransferase | dUMP + 5-10-Methylenetetrahydrofolate → dTMP + Dihydrofolate | cytosol | 2.1.1.45 | myt:MYE_01740 | -
5'-nucleotidase (dTMP) | H2O + dTMP → Phosphate + Thymidine | cytosol | 3.1.3.35, 3.1.3.5 | maa:MAG5910 | -
ATP:thymidine 5'-phosphotransferase | Thymidine + ATP ⇌ dTMP + ADP + H+ | cytosol | 2.7.1.21 | myt:MYE_03730 | -
Dcmp Aminohydrolase | H2O + H+ + dCMP ⇌ NH3 + dUMP | cytosol | 3.5.4.12 | myt:MYE_02515 | -
5'-Nucleotidase (Dump) | H2O + dUMP → Phosphate + Deoxyuridine | cytosol | 3.1.3.5 | maa:MAG5910 | -
Deoxycytidine aminohydrolase | H2O + H+ + Deoxycytidine ⇌ NH3 + Deoxyuridine | cytosol | 3.5.4.14, 3.5.4.5 | myt:MYE_03420 | -
ATP:deoxyuridine 5'-phosphotransferase | ATP + Deoxyuridine ⇌ ADP + H+ + dUMP | cytosol | 2.7.1.21 | myt:MYE_03730 | -
3-Hydroxypropionate:Nadp+ Oxidoreductase | Hydracrylic acid + NADP ⇌ 3-Oxopropanoate + NADPH + H+ | cytosol | 1.1.1.-, 1.1.1.298 | alg:AQULUS_13690 | -
Cytosine aminohydrolase | H2O + H+ + Cytosine → NH3 + Uracil | cytosol | 3.5.4.1 | nma:NMA1129 | -
(S)-Dihydroorotate:Nad+ Oxidoreductase | S-Dihydroorotate + NAD ⇌ Orotate + NADH + H+ | cytosol | 1.3.1.14, 1.3.3.2 | tnu:BD01_1552 | -
R09982 | (2Z)-3-aminoprop-2-enoate → (2Z)-3-aminoprop-2-eneperoxoic acid | cytosol | - | plg:NCTC10937_03399 | -
CARBPSYN-RXN | H2CO3 + H2O + 2 ATP + L-Glutamine → Carbamoylphosphate + 2 ADP + Phosphate + L-Glutamate + 2 H+ | cytosol | 6.3.5.5 | haxi:HAALTHF_04080n | -
Cytidine-5'-Monophosphate Phosphohydrolase | H2O + CMP → Phosphate + Cytidine | cytosol | 3.1.3.5, 3.1.3.91 | maa:MAG5910 | -
Cytidylate Kinase | ATP + CMP + H+ ⇌ ADP + CDP | cytosol | 2.7.4.14, 2.7.4.25 | myt:MYE_01920 | -
ATP:deoxycitidine 5'-phosphotransferase | Deoxycytidine + ATP ⇌ dCMP + ADP + H+ | cytosol | 2.7.1.145, 2.7.1.74 | myt:MYE_01720 | -
5'-Nucleotidase (Dcmp) | H2O + dCMP → Phosphate + Deoxycytidine | cytosol | 3.1.3.-, 3.1.3.5 | maa:MAG5910 | -

Genes: cts:Ctha_0031, myt:MYE_00985, myt:MYE_03155, myt:MYE_03890, myt:MYE_00720, got:AXE85_05415, myt:MYE_03150, myt:MYE_00010, fpf:DCC35_03840, myt:MYE_01295, myt:MYE_03905, myt:MYE_01720, myt:MYE_03320, myt:MYE_03630, myt:MYE_03645, myt:MYE_01740, myt:MYE_00635, myt:MYE_03765, myt:MYE_00630, coo:CCU_27490, myt:MYE_03390, myt:MYE_01445, alg:AQULUS_13690, myt:MYE_03420, hhm:BN341_18130, myt:MYE_03760, myt:MYE_01140, myt:MYE_01920, myt:MYE_02435, mcb:Mycch_2458, nma:NMA1129, myt:MYE_02515, myt:MYE_00815, myt:MYE_00825, pzi:CWO85_01355, tnu:BD01_1552, plg:NCTC10937_03399, myt:MYE_01380, myt:MYE_00670, haxi:HAALTHF_04080n, maa:MAG5910, myt:MYE_03730, myt:MYE_03895